Path2Models BMID000000142321: Butanoate metabolism
Organism: Enterobacteriaceae bacterium (strain FGI 57)
16 reactions and 37 genes.
The model assigns no subsystems; reactions are grouped by the KEGG pathway of their KEGG reaction, so a group may be only a fragment of its pathway. Arrows are two-way because the pipeline did not curate directions.

- H(+) + crotonoyl-CoA(4-) + FADH2 ⇌ H(+) + butanoyl-CoA + FAD in the intracellular. Butanoyl-CoA:oxygen 2-oxidoreductase (EC 1.3.3.6, 1.3.8.1, 1.3.8.7, 1.3.99.-, 1.3.99.2, 1.3.99.3), encoded by D782_3624.
- H(+) + NADH(2-) + butanoyl-CoA ⇌ butanal + CoA + NAD(+) in the intracellular. butanal:NAD+ oxidoreductase (CoA-acylating) (EC 1.2.1.10, 1.2.1.57), encoded by D782_1919 or D782_1986.
- H(+) + NADH(2-) + acetoacetyl-CoA(4-) ⇌ (S)-3-hydroxybutanoyl-CoA(4-) + NAD(+) in the intracellular. (S)-3-Hydroxybutanoyl-CoA:NAD+ oxidoreductase (EC 1.1.1.157, 1.1.1.211, 1.1.1.35), encoded by D782_1326 or D782_4309 or D782_2325.
- H2O + crotonoyl-CoA(4-) ⇌ (S)-3-hydroxybutanoyl-CoA(4-) in the intracellular. (S)-3-Hydroxybutanoyl-CoA hydro-lyase (EC 4.2.1.-, 4.2.1.116, 4.2.1.17, 4.2.1.55), encoded by D782_1326 or D782_2327 or D782_4309.
- (R)-3-hydroxybutanoyl-CoA(4-) ⇌ (S)-3-hydroxybutanoyl-CoA(4-) in the intracellular. (S)-3-Hydroxybutanoyl-CoA 3-epimerase (EC 5.1.2.3), encoded by D782_1326 or D782_4309.
- H(+) + acetoacetyl-CoA(4-) + NADPH ⇌ (S)-3-hydroxybutanoyl-CoA(4-) + NADP(+) in the intracellular. (S)-3-Hydroxybutanoyl-CoA:NADP+ oxidoreductase (EC 1.1.1.157, 1.1.1.35), encoded by D782_2325 or D782_1326 or D782_4309.
- 2 H(+) + succinate(2-) + NADPH ⇌ 4-oxobutanoate + H2O + NADP(+) in the intracellular. Succinate-semialdehyde:NADP+ oxidoreductase (EC 1.2.1.16, 1.2.1.79), encoded by D782_2801 or D782_3942.
- 2 H(+) + NADH(2-) + succinate(2-) ⇌ 4-oxobutanoate + H2O + NAD(+) in the intracellular. Succinate-semialdehyde:NAD+ oxidoreductase (EC 1.2.1.16, 1.2.1.24), encoded by D782_2801 or D782_3942.
- H(+) + NADH(2-) + crotonoyl-CoA(4-) ⇌ butanoyl-CoA + NAD(+) in the intracellular. Butanoyl-CoA:(acceptor) 2,3-oxidoreductase (EC 1.3.1.44, 1.3.8.1, 1.3.99.2), encoded by D782_3624.
- 4-oxobutanoate + L-glutamate ⇌ 4-aminobutanoate + 2-oxoglutarate in the intracellular. 4-aminobutanoate:2-oxoglutarate aminotransferase (EC 2.6.1.19), encoded by D782_2776 or D782_2802.
- 4-oxobutanoate + L-alanine zwitterion ⇌ 4-aminobutanoate + pyruvate in the intracellular. 4-aminobutyrate transaminase (pyruvate dependent) (EC 2.6.1.-, 2.6.1.96), encoded by D782_2776 or D782_2802.
- H(+) + 2 pyruvate ⇌ CO(2) + 2-acetyllactate in the intracellular. pyruvate:pyruvate acetaldehydetransferase (decarboxylating) (EC 2.2.1.6, 4.1.3.18), encoded by D782_0026 or D782_0027 or D782_0777 or D782_3791 or D782_3792 or D782_4382 or D782_4383.
- H(+) + CO(2) + reduced ferredoxin + acetyl-CoA(4-) ⇌ CoA + oxidized ferredoxin + pyruvate in the intracellular. pyruvate:ferredoxin 2-oxidoreductase (CoA-acetylating) (EC 1.2.7.-, 1.2.7.1), encoded by D782_0578 or D782_0965 or D782_2909 or D782_2994 or D782_3573 or D782_3754 or D782_3755 or D782_3756 or D782_2359.
- CoA + pyruvate ⇌ acetyl-CoA(4-) + formate in the intracellular. Acetyl-CoA:formate C-acetyltransferase (EC 1.97.1.4, 2.3.1.54), encoded by D782_0578 or D782_0965 or D782_2909 or D782_2994 or D782_3573 or D782_3754 or D782_3755 or D782_3756.
- CoA + acetoacetyl-CoA(4-) ⇌ 2 acetyl-CoA(4-) in the intracellular. Acetyl-CoA:acetyl-CoA C-acetyltransferase (EC 2.3.1.16, 2.3.1.9), encoded by D782_0858.
- succinate(2-) + Ubiquinone ⇌ Ubiquinol + fumarate(2-) in the intracellular. Succinate:ubiquinone oxidoreductase (EC 1.3.5.1), encoded by D782_1666 or D782_3132 or D782_3133 or D782_3134 or D782_3135 or D782_4104 or D782_4105 or D782_4106 or D782_4107.